One subsystem of GCA_029023865.1 (dienerlab/2026_strain_course), a genome-scale metabolic model of an organism or community that the file does not name: 27 reactions and 7 genes.

1. Succinyl-CoA:acetyl-CoA C-acyltransferase, EC 2.3.1.16, 2.3.1.9
   CoA + 3-Oxoadipyl-CoA => Acetyl-CoA + Succinyl-CoA  (cytosol)
   Genes: CP118969_1_609 or CP118969_1_855

2. Acetyl-CoA:acetyl-CoA C-acetyltransferase, EC 2.3.1.16, 2.3.1.9
   2 Acetyl-CoA <=> CoA + Acetoacetyl-CoA  (cytosol)
   Genes: CP118969_1_609 or CP118969_1_855

3. acetyl-CoA:acetoacetyl-CoA C-acetyltransferase (thioester-hydrolysing, carboxymethyl-forming), EC 2.3.3.10
   H2O + Acetyl-CoA + Acetoacetyl-CoA => H+ + CoA + HMG-CoA  (cytosol)
   Genes: CP118969_1_854

4. (R)-Mevalonate:NADP+ oxidoreductase (CoA acylating), EC 1.1.1.34
   2 H+ + 2 NADPH + HMG-CoA => 2 NADP + CoA + Mevalonic acid  (cytosol)
   Genes: CP118969_1_856

5. ATP:(R)-mevalonate 5-phosphotransferase, EC 2.7.1.36
   ATP + Mevalonic acid => H+ + ADP + 5-phosphomevalonate  (cytosol)
   Genes: CP118969_1_406

6. ATP:(R)-5-phosphomevalonate phosphotransferase, EC 2.7.4.2
   H+ + ATP + 5-phosphomevalonate <=> ADP + 5-diphosphomevalonate  (cytosol)

7. ATP:(R)-5-diphosphomevalonate carboxy-lyase (adding ATP; isopentenyl-diphosphate-forming), EC 4.1.1.33
   ATP + 5-diphosphomevalonate => Phosphate + CO2 + ADP + Isopentenyldiphosphate  (cytosol)
   Genes: CP118969_1_407

8. Isopentenyl-diphosphate delta3-delta2-isomerase, EC 5.3.3.2
   Isopentenyldiphosphate <=> DMAPP  (cytosol)
   Genes: CP118969_1_409

9. acetyl-CoA:propanoyl-CoA 2-C-acetyltransferase, EC 2.3.1.16, 2.3.1.9
   Acetyl-CoA + Propionyl-CoA <=> CoA + 2-Methylacetoacetyl-CoA  (cytosol)
   Genes: CP118969_1_609 or CP118969_1_855

10. butanoyl-CoA:acetyl-CoA C-butanoyltransferase, EC 2.3.1.16, 2.3.1.9
   Acetyl-CoA + Butyryl-CoA <=> CoA + 3-Oxohexanoyl-CoA  (cytosol)
   Genes: CP118969_1_609 or CP118969_1_855

11. Octanoyl-CoA:acetyl-CoA C-acyltransferase, EC 2.3.1.16, 2.3.1.9
   Acetyl-CoA + Octanoyl-CoA <=> CoA + 3-Oxodecanoyl-CoA  (cytosol)
   Genes: CP118969_1_609 or CP118969_1_855

12. myristoyl-CoA:acetylCoA C-myristoyltransferase, EC 2.3.1.16, 2.3.1.9
   Acetyl-CoA + Myristoyl-CoA <=> CoA + 3-Oxopalmitoyl-CoA  (cytosol)
   Genes: CP118969_1_609 or CP118969_1_855

13. Decanoyl-CoA:acetyl-CoA C-acyltransferase, EC 2.3.1.16, 2.3.1.9
   Acetyl-CoA + Decanoyl-CoA <=> CoA + 3-Oxododecanoyl-CoA  (cytosol)
   Genes: CP118969_1_609 or CP118969_1_855

14. Hexanoyl-CoA:acetyl-CoA C-acyltransferase, EC 2.3.1.16, 2.3.1.9
   Acetyl-CoA + Hexanoyl-CoA <=> CoA + 3-Oxooctanoyl-CoA  (cytosol)
   Genes: CP118969_1_609 or CP118969_1_855

15. rxn03796, EC 2.3.1.16, 2.3.1.9
   CoA + Benzoyl acetyl-CoA <=> H+ + Acetyl-CoA + Benzoyl-CoA  (cytosol)
   Genes: CP118969_1_609 or CP118969_1_855

16. Acyl-CoA:acetyl-CoA C-acyltransferase, EC 2.3.1.16, 2.3.1.9
   Acetyl-CoA + Acyl-CoA <=> CoA + 3-Oxoacyl-CoA  (cytosol)
   Genes: CP118969_1_609 or CP118969_1_855

17. Lauroyl-CoA:acetyl-CoA C-acyltransferase, EC 2.3.1.16, 2.3.1.9
   Acetyl-CoA + Lauroyl-CoA <=> CoA + 3-Oxotetradecanoyl-CoA  (cytosol)
   Genes: CP118969_1_609 or CP118969_1_855

18. rxn07681, EC 2.3.1.16, 2.3.1.9
   Acetyl-CoA + OPC6-CoA <=> CoA + 3-Oxo-OPC8-CoA  (cytosol)
   Genes: CP118969_1_609 or CP118969_1_855

19. rxn07685, EC 2.3.1.16, 2.3.1.9
   Acetyl-CoA + OPC4-CoA <=> CoA + 3-Oxo-OPC6-CoA  (cytosol)
   Genes: CP118969_1_609 or CP118969_1_855

20. rxn07689, EC 2.3.1.16, 2.3.1.9
   Acetyl-CoA + (+)-7-Isojasmonic acid CoA <=> CoA + 3-Oxo-OPC4-CoA  (cytosol)
   Genes: CP118969_1_609 or CP118969_1_855

21. rxn07727, EC 2.3.1.16, 2.3.1.9
   Acetyl-CoA + (4Z,7Z,10Z,13Z,16Z,19Z)-Docosahexaenoyl-CoA <=> CoA + (6Z,9Z,12Z,15Z,18Z,21Z)-3-Oxotetracosahexa-6,9,12,15,18,21-enoyl-CoA  (cytosol)
   Genes: CP118969_1_609 or CP118969_1_855

22. rxn07743, EC 2.3.1.16, 2.3.1.9
   Acetyl-CoA + (4Z,7Z,10Z,13Z,16Z)-Docosapentaenoyl-CoA <=> CoA + (6Z,9Z,12Z,15Z,18Z)-3-Oxotetracosapenta-6,9,12,15,18-enoyl-CoA  (cytosol)
   Genes: CP118969_1_609 or CP118969_1_855

23. 7-methyl-3-oxo-6-octenoyl-CoA:acetyl-CoA C-acyltransferase, EC 2.3.1.16, 2.3.1.9
   CoA + 7-Methyl-3-oxo-6-octenoyl-CoA <=> Acetyl-CoA + 5-Methylhex-4-enoyl-CoA  (cytosol)
   Genes: CP118969_1_609 or CP118969_1_855

24. 3-methylcrotonyl-CoA:acetyl-CoA C-acyltransferase, EC 2.3.1.16, 2.3.1.9
   CoA + 5-Methyl-3-oxo-4-hexenoyl-CoA <=> H+ + Acetyl-CoA + Dimethylacryloyl-CoA  (cytosol)
   Genes: CP118969_1_609 or CP118969_1_855

25. acetyl-CoA C-acyltransferase, putative / 3-ketoacyl-CoA thiolase, putative, EC 2.3.1.16, 2.3.1.9
   CoA + 3alpha,7alpha-Dihydroxy-5beta-24-oxocholestanoyl-CoA => Propionyl-CoA + Chenodeoxyglycocholoyl-CoA  (cytosol)
   Genes: CP118969_1_609 or CP118969_1_855

26. 3-ketoacyl-CoA thiolase, EC 2.3.1.16, 2.3.1.9
   CoA + 3-Oxostearoyl-CoA => H+ + Acetyl-CoA + Palmitoyl-CoA  (cytosol)
   Genes: CP118969_1_609 or CP118969_1_855

27. Isopentenyl phosphate isomerase, EC 5.3.3.2
   Isopentenyl phosphate <=> DMAP  (cytosol)
   Genes: CP118969_1_409

Genes: CP118969_1_609, CP118969_1_855, CP118969_1_407, CP118969_1_409, CP118969_1_854, CP118969_1_856, CP118969_1_406

Subsystem: mevalonate pathway I